Cardiolipin Biosynthesis CL(13:0/15:0/19:0/i-22:0) (SMP0666684)

Organism: Rattus norvegicus
Category: Metabolite Pathway / Metabolic
Propagated by homology from SMP0225980

Summary:
Cardiolipin (CL) is an important component of the inner mitochondrial membrane where it constitutes about 20% of the total lipid composition. It is essential for the optimal function of numerous enzymes that are involved in mitochondrial energy metabolism (Wikipedia). Cardiolipin biosynthesis occurs mainly in the mitochondria, but there also exists an alternative synthesis route for CDP-diacylglycerol that takes place in the endoplasmic reticulum. This second route may supplement this pathway. All membrane-localized enzymes are coloured dark green in the image. First, dihydroxyacetone phosphate (or glycerone phosphate) from glycolysis is used by the cytosolic enzyme glycerol-3-phosphate dehydrogenase [NAD(+)] to synthesize sn-glycerol 3-phosphate. Second, the mitochondrial outer membrane enzyme glycerol-3-phosphate acyltransferase esterifies an acyl-group to the sn-1 position of sn-glycerol 3-phosphate to form 1-acyl-sn-glycerol 3-phosphate (lysophosphatidic acid or LPA). Third, the enzyme 1-acyl-sn-glycerol-3-phosphate acyltransferase converts LPA into phosphatidic acid (PA or 1,2-diacyl-sn-glycerol 3-phosphate) by esterifying an acyl-group to the sn-2 position of the glycerol backbone. PA is then transferred to the inner mitochondrial membrane to continue cardiolipin synthesis. Fourth, magnesium-dependent phosphatidate cytidylyltransferase catalyzes the conversion of PA into CDP-diacylglycerol. Fifth, CDP-diacylglycerol--glycerol-3-phosphate 3-phosphatidyltransferase synthesizes phosphatidylglycerophosphate (PGP). Sixth, phosphatidylglycerophosphatase and protein-tyrosine phosphatase dephosphorylates PGP to form phosphatidylglycerol (PG). Last, cardiolipin synthase catalyzes the synthesis of cardiolipin by transferring a phosphatidyl group from a second CDP-diacylglycerol to PG. It requires a divalent metal cation cofactor.

References:
PMID 15057822, PMID 22673903, PMID 15489334, PMID 15632090